Phenylalanine metabolism in Stenotrophomonas maltophilia PML168
Subsystem of AGORA2 Stenotrophomonas maltophilia PML168, a genome-scale metabolic model of Stenotrophomonas maltophilia PML168, version 2.01. It holds 21 reactions and 36 genes.

- D-Erythrose 4-phosphate + H2O + Phosphoenolpyruvate => 2-Dehydro-3-deoxy-D-arabino-heptonate 7-phosphate + phosphate in the cytosol. 3-deoxy-D-arabino-heptulosonate 7-phosphate synthetase (EC 4.1.2.15), encoded by unknown gene and BN96_RS06025 and BN96_RS19735.
- 2-Dehydro-3-deoxy-D-arabino-heptonate 7-phosphate => 3-Dehydroquinate + phosphate in the cytosol. 3-dehydroquinate synthase (EC 4.2.3.4), encoded by BN96_RS19170 or WP_019186069.1.
- 3-Dehydroquinate => 3-Dehydroshikimate + H2O in the cytosol. 3-dehydroquinate dehydratase, irreversible (EC 4.2.1.10), encoded by BN96_RS03795 or BN96_RS05885 or (BN96_RS12915 or WP_019183533.1 or WP_019184864.1).
- 3-Dehydroshikimate => Protocatechuate + H2O in the cytosol. 3-Dehydroshikimate hydro-lyase (EC 4.2.1.118), encoded by BN96_RS03805 or WP_026069772.1.
- 3-Dehydroshikimate + H+ + NADPH <=> NADP+ + Shikimate in the cytosol. shikimate dehydrogenase (EC 1.1.1.25), encoded by BN96_RS15880 or WP_019185437.1.
- ATP + Shikimate => ADP + H+ + Shikimate 5-phosphate in the cytosol. shikimate kinase (EC 2.7.1.71), encoded by 1118235.3.3677_1.peg.
- Phosphoenolpyruvate + Shikimate 5-phosphate <=> 5-O-(1-Carboxyvinyl)-3-phosphoshikimate + phosphate in the cytosol. 3-phosphoshikimate 1-carboxyvinyltransferase (EC 2.5.1.19), encoded by 1118235.3.1886.peg.
- 5-O-(1-Carboxyvinyl)-3-phosphoshikimate => chorismate + phosphate in the cytosol. chorismate synthase (EC 4.2.3.5), encoded by 1118235.3.272_9.peg.
- chorismate => Prephenate in the cytosol. chorismate mutase (EC 5.4.99.5), encoded by 1118235.3.1887_10_13.peg.
- L-Arogenate + Oxaloacetate <=> L-aspartate + Prephenate in the cytosol. L-arogenate:2-oxoglutarate aminotransferase (EC 2.6.1.57), encoded by 1118235.3.1184_21.peg or 1118235.3.1924_19.peg or 1118235.3.2238_21.peg or 1118235.3.2254_20.peg or 1118235.3.615_20.peg.
- H+ + Prephenate => CO2 + H2O + keto-phenylpyruvate in the cytosol. prephenate dehydratase (EC 4.2.1.51), encoded by 1118235.3.1887_10_13.peg.
- 2-Oxoglutarate + L-phenylalanine <=> L-glutamate + keto-phenylpyruvate in the cytosol. Phenylalanine Transaminase (EC 2.6.1.1, 2.6.1.42, 2.6.1.5, 2.6.1.57, 2.6.1.58, 2.6.1.9), encoded by 1118235.3.1184_21.peg or 1118235.3.1924_19.peg or 1118235.3.2238_21.peg or 1118235.3.2254_20.peg or 1118235.3.615_20.peg.
- 2 L-dopa + 2 2-Oxoglutarate <=> 2 3-(4-hydroxyphenyl)pyruvate + 2 L-glutamate + O2 in the cytosol. 3,4-Dihydroxy-L-phenylalanine:2-oxoglutarate aminotransferase, encoded by WP_019184307.1.
- O2 + keto-phenylpyruvate => 2-Hydroxyphenylacetate + CO2 in the cytosol. Phenylpyruvate:Oxygen Oxidoreductase (Hydroxylating, Decarboxylating) (EC 1.13.11.27), encoded by (BN96_RS15535 or WP_019185284.1 or BN96_RS15070) or (BN96_RS15070 or WP_019185284.1 or BN96_RS15535).
- H2O + 2-Oxopent-4-enoate => 4-Hydroxy-2-oxopentanoate in the cytosol. 2-oxopent-4-enoate hydratase (EC 4.2.1.80), encoded by BN96_RS08875 or WP_051010511.1.
- O2 + L-phenylalanine + 5,6,7,8-tetrahydrobiopterin => 6,7-dihydrobiopterin + H2O + L-tyrosine in the cytosol. L-Phenylalanine,tetrahydrobiopterin:oxygen oxidoreductase (EC 1.14.16.1), encoded by BN96_RS08930.
- CO2 + H2O + Phenylphosphate <=> 4-hydroxybenzoate + 2 H+ + phosphate in the cytosol. Phenolic phosphate Hydrolase, encoded by WP_019184851.1.
- O2 + L-phenylalanine + 5,6,7,8-tetrahydrobiopterin => 4a-hydroxytetrahydrobiopterin + L-tyrosine in the cytosol. L-Phenylalanine, Tetrahydrobiopterin:Oxygen Oxidoreductase (4-Hydroxylating), encoded by BN96_RS08930.
- H+ + L-phenylalanine => CO2 + 2-phenylethanamine in the cytosol. L-Phenylalanine Carboxy-Lyase (EC 4.1.1.28, 4.1.1.53), encoded by BN96_RS00365 or WP_019182464.1.
- L-phenylalanine <=> trans-Cinnamate + Ammonium in the cytosol. L-Phenylalanine ammonia-lyase, encoded by WP_019185491.1 or WP_019184315.1 or BN96_RS10020.
- Pyrroloquinoline-quinone + Quinate => 3-Dehydroquinate + Reduced pyrroloquinoline-quinone in the cytosol. Quinate:pyrroloquinoline-quinone 5-oxidoreductase (EC 1.1.99.25), encoded by BN96_RS03735.